AGORA2 Streptococcus salivarius 57 I, a genome-scale metabolic model of Streptococcus salivarius 57 I: subsystems with one or two reactions

Benzoate degradation
- 2-Hydroxymuconate <-> 4-Oxalocrotonate in the cytosol. 4-oxalocrotonate tautomerase (EC 5.3.2.6), encoded by Streptococcus_salivarius_57_I__.RAST.CDS.1078.

Pentose and glucuronate interconversions
- L-arabinitol + NADP+ <-> L-arabinose + H+ + NADPH in the cytosol. L-arabinitol:NADP oxidoreductase (EC 1.1.1.21), encoded by Streptococcus_salivarius_57_I__.RAST.CDS.711.
- L-Ribulose 5-phosphate <-> L-Xylulose 5-phosphate in the cytosol. L-ribulose-5-phosphate 3-epimerase (EC 5.1.3.22, 5.-.-.-), encoded by 1046629.4.206_38.peg.

Fatty acid oxidation
- acyl carrier protein + Acetyl-CoA <-> Acetyl-ACP + CoA in the cytosol. Acetyl Coenzyme A Acp Transacylase (EC 2.3.1.38), encoded by Streptococcus_salivarius_57_I__.RAST.CDS.1655 and Streptococcus_salivarius_57_I__.RAST.CDS.1650.
- acyl carrier protein + Malonyl-CoA <-> CoA + Malonyl-[acyl-carrier protein] in the cytosol. Malonyl Coenzyme A-Acp Transacylase (EC 2.3.1.85), encoded by Streptococcus_salivarius_57_I__.RAST.CDS.1652.

Beta-alanine metabolism
- L-aspartate + H+ -> beta-alanine + CO2 in the cytosol. Aspartate 1-Decarboxylase (EC 4.1.1.11, 4.1.1.15), no gene assigned.

Biotin metabolism
- Holocarboxylase (biotin covalent bound to Lys residue of apoC) + ATP + Bicarbonate -> ADP + Carboxybiotin-carboxyl-carrier protein + H+ + phosphate in the cytosol. biotin-carboxyl-carrier-protein:carbon-dioxide ligase (ADP-forming), encoded by Streptococcus_salivarius_57_I__.RAST.CDS.1646 and Streptococcus_salivarius_57_I__.RAST.CDS.1649 and unknown gene and Streptococcus_salivarius_57_I__.RAST.CDS.1128.

Aminobenzoate degradation
- Benzamide + H2O -> benzoate + Ammonium in the cytosol. Acylamide aminohydrolase (EC 3.5.1.4), encoded by Streptococcus_salivarius_57_I__.RAST.CDS.1558.

Nucleotide sugar metabolism
- dTTP + D-Glucose 1-phosphate + H+ -> dTDP-glucose(2-) + Diphosphate in the cytosol. Glucose-1-Phosphate Thymidylyltransferase (EC 2.7.7.24), encoded by Streptococcus_salivarius_57_I__.RAST.CDS.1220.
- dTDP-glucose(2-) -> dTDP-4-dehydro-6-deoxy-alpha-D-glucose(2-) + H2O in the cytosol. DTDPglucose 4, 6-Dehydratase (EC 4.2.1.46), encoded by Streptococcus_salivarius_57_I__.RAST.CDS.1218.

tRNA Charging
- L-Glutamyl-tRNA(Glu) + H+ + NADPH -> L-Glutamate 1-semialdehyde + NADP+ + tRNA (Glu) in the cytosol. glutamyl-tRNA reductase (EC 1.2.1.70), no gene assigned.
- ATP + L-glutamate + tRNA (Glu) -> AMP + L-Glutamyl-tRNA(Glu) + Diphosphate in the cytosol. Glutamyl-tRNA synthetase (EC 6.1.1.17), encoded by Streptococcus_salivarius_57_I__.RAST.CDS.183.

Tetrahydrobiopterin metabolism
- GTP + H2O -> 7,8-dihydroneopterin 3-triphosphate(4-) + Formate + H+ in the cytosol. GTP Cyclohydrolase I (EC 3.5.4.16), encoded by 1046629.4.464_1.peg.

Miscellaneous
- CO2 + H2O <-> H+ + Bicarbonate in the cytosol. Carboxylic Acid Dissociation (EC 4.2.1.1), encoded by Streptococcus_salivarius_57_I__.RAST.CDS.178 or Streptococcus_salivarius_57_I__.RAST.CDS.353.

Glyoxylate and dicarboxylate metabolism
- 2-phosphonatoglycolate(3-) + H2O -> glycolate + phosphate in the cytosol. Phosphoglycolate Phosphatase (EC 3.1.3.18), encoded by Streptococcus_salivarius_57_I__.RAST.CDS.963.

Oxidative phosphorylation
- H2O + Diphosphate -> H+ + 2 phosphate in the cytosol. Inorganic Diphosphatase (EC 3.6.1.1), encoded by Streptococcus_salivarius_57_I__.RAST.CDS.1665.

Others
- NADP+ + Protein dithiol <-> H+ + NADPH + Protein disulfide in the cytosol. NADPH protein-disulfide oxidoreductase, encoded by Streptococcus_salivarius_57_I__.RAST.CDS.334.
- H2O + Peptide-L-methionine + Oxidized thioredoxin <-> Peptide-L-methionine (R)-S-oxide + Reduced thioredoxin in the cytosol. Peptide-methionine thioredoxin-disulfide S-oxidoreductase, encoded by Streptococcus_salivarius_57_I__.RAST.CDS.751.

Plant polysaccharide degradation
- H2O + Raffinose -> D-Fructose + Melibiose in the cytosol. raffinose hydrolyzing enzyme (EC 3.2.1.26), encoded by Streptococcus_salivarius_57_I__.RAST.CDS.786.

Lipoate metabolism
- ATP + Lipoate <-> lipoyl-AMP(1-) + Diphosphate in the cytosol. RE1944 (EC 2.3.1.65), encoded by Streptococcus_salivarius_57_I__.RAST.CDS.1005.

ROS detoxification
- 2 H+ + 2 superoxide -> Hydrogen peroxide + O2 in the cytosol. Superoxide Dismutase (EC 1.15.1.1), encoded by Streptococcus_salivarius_57_I__.RAST.CDS.1271.
- Hydrogen peroxide + Reduced thioredoxin -> 2 H2O + Oxidized thioredoxin in the cytosol. hydrogen peroxide reductase (thioredoxin) (EC 1.11.1.7), encoded by Streptococcus_salivarius_57_I__.RAST.CDS.204.

Lipopolysaccharide biosynthesis
- dTDP-4-dehydro-6-deoxy-L-mannose(2-) + H+ + NADPH <-> dTDP-L-rhamnose + NADP+ in the cytosol. dTDP-4-dehydrorhamnose reductase, reversible (EC 1.1.1.133), encoded by Streptococcus_salivarius_57_I__.RAST.CDS.550.

Sulfur metabolism
- H+ + NADPH + Oxidized thioredoxin <-> NADP+ + Reduced thioredoxin in the cytosol. Thioredoxin reductase (EC 1.8.1.9), encoded by Streptococcus_salivarius_57_I__.RAST.CDS.363 or Streptococcus_salivarius_57_I__.RAST.CDS.619 or Streptococcus_salivarius_57_I__.RAST.CDS.620 or Streptococcus_salivarius_57_I__.RAST.CDS.601.